# Riboflavin metabolism - Lactobacillus acidophilus FSI4
KEGG pathway laf00740
Organism: Lactobacillus acidophilus FSI4 (Prokaryotes > Bacteria > Bacilli > Lactobacillus)
Genes are placed on KEGG's reference pathway by orthology. The organism may not use every step.
Class: Metabolism > Metabolism of cofactors and vitamins

[Reactions]
- Riboflavin => FMN. ATP + Riboflavin <=> ADP + FMN (R00549, EC 2.7.1.26). Catalysed by riboflavin kinase / FMN adenylyltransferase: ribC (SD55_1248).
- FMN => FAD. ATP + FMN <=> Diphosphate + FAD (R00161, EC 2.7.7.2). Catalysed by riboflavin kinase / FMN adenylyltransferase: ribC.
- FMN => Reduced FMN. Reduced FMN + NAD+ <=> FMN + NADH + H+ (R05705, EC 1.5.1.36). Catalysed by flavin reductase (NADH) subunit 1: SD55_1830; flavin reductase (NADH) subunit 2: SD55_1829.
- Riboflavin => Reduced riboflavin. Reduced riboflavin + NAD+ <=> Riboflavin + NADH + H+ (R09750, EC 1.5.1.36). Catalysed by flavin reductase (NADH) subunit 1: SD55_1830; flavin reductase (NADH) subunit 2: SD55_1829.
- FAD => FADH2. FADH2 + NAD+ <=> FAD + NADH + H+ (R09748, EC 1.5.1.36). Catalysed by flavin reductase (NADH) subunit 1: SD55_1830; flavin reductase (NADH) subunit 2: SD55_1829.
- Dimethylallyl diphosphate => Dimethylallyl phosphate. Dimethylallyl diphosphate + H2O <=> Dimethylallyl phosphate + Orthophosphate (R12896, EC 3.6.1.-). Catalysed by ADP-ribose diphosphatase: SD55_0841.
